Glutamate metabolism in Escherichia coli O104 H4 str H112180282
Subsystem of AGORA2 Escherichia coli O104 H4 str H112180282, a genome-scale metabolic model of Escherichia coli O104 H4 str H112180282, version 2.01. It holds 13 reactions and 22 genes.

1. D-Glutamate hydro-lyase (cyclizing) (GLUHL)
   D-Glutamate ⇌ 5-Oxo-D-proline + H2O  (cytosol)
   Genes: I1C_RS0116985

2. glutamate racemase (GLUR), EC 5.1.1.3
   D-Glutamate ⇌ L-glutamate  (cytosol)
   Genes: 1038927.6.4857.peg

3. 4-aminobutyrate transaminase (ABTAr), EC 2.6.1.19
   4-Aminobutanoate + 2-Oxoglutarate ⇌ L-glutamate + Succinic semialdehyde  (cytosol)
   Genes: I1C_RS0109535 or I1C_RS0117185

4. L-Alanine Transaminase (ALATA_L), EC 2.6.1.2
   2-Oxoglutarate + L-alanine ⇌ L-glutamate + Pyruvate  (cytosol)
   Genes: 1038927.6.2240.peg

5. ATP:L-glutamate 1-phosphotransferase (G1PT)
   ATP + L-glutamate + H+ ⇌ ADP + L-Glutamyl 1-phosphate  (cytosol)
   Genes: WP_000111269.1 or I1C_RS0118600

6. Glutamine Synthetase (GLNS), EC 6.3.1.2
   ATP + L-glutamate + Ammonium → ADP + L-glutamine + H+ + phosphate  (cytosol)
   Genes: 1038927.6.568_18.peg

7. glutaminase (GLUN), EC 1.4.1.13, 1.4.7.1, 3.5.1.2, 3.5.1.38, 4.3.3.6, 6.3.4.2, 6.3.5.2, 6.3.5.4, 6.3.5.5
   L-glutamine + H2O → L-glutamate + Ammonium  (cytosol)
   Genes: 1038927.6.1086.peg or 1038927.6.2636.peg

8. Glutamate Decarboxylase (GLUDC), EC 4.1.1.15
   L-glutamate + H+ → 4-Aminobutanoate + CO2  (cytosol)
   Genes: (I1C_RS0110315 or I1C_RS0122150) or (WP_001295380.1 or WP_000978647.1)

9. glutamate dehydrogenase (NADP) (GLUDy), EC 1.4.1.4
   L-glutamate + H2O + NADP+ ⇌ 2-Oxoglutarate + H+ + NADPH + Ammonium  (cytosol)
   Genes: 1038927.6.139_8.peg

10. L-Glutamate:NADP+ oxidoreductase (transaminating) (GLUOX), EC 1.4.1.13
   2 L-glutamate + NADP+ ⇌ 2-Oxoglutarate + L-glutamine + H+ + NADPH  (cytosol)
   Genes: (I1C_RS0120575 or I1C_RS0117045) and I1C_RS0120570

11. glutamate synthase (NADH2) (GLUSx), EC 1.4.1.13
   2-Oxoglutarate + L-glutamine + H+ + NADH → 2 L-glutamate + NAD+  (cytosol)
   Genes: 1038927.6.1535_1.peg or 1038927.6.1536_2.peg or 1038927.6.5112_2.peg

12. 1-pyrroline-5-carboxylate dehydrogenase (P5CD), EC 1.5.1.12
   1-Pyrroline-5-carboxylate + 2 H2O + NAD+ → L-glutamate + H+ + NADH  (cytosol)
   Genes: I1C_RS0107405

13. 1-pyrroline-5-carboxylate dehydrogenase (PUTA3), EC 1.5.1.12
   L-Glutamate 5-semialdehyde + H2O + NAD+ → L-glutamate + 2 H+ + NADH  (cytosol)
   Genes: I1C_RS0107405